2702.176 (emmamglass/bacterialvaginosis_interactions): Transport
Organism: Gardnerella vaginalis
66 reactions.
The model file names no subsystems; reactions are grouped by the subsystem or pathway that their identifiers have in BiGG, VMH, KEGG or MetaCyc, so a group may be only a fragment of its pathway.

- L-ala-L-leu [extracellular] <=> L-ala-L-leu [cytosol]. Dipeptide transport (ala-leu), no gene assigned.
- FADH2 [extracellular] <=> FADH2 [cytosol]. Intracellular_FADH2_transport, no gene assigned.
- UDP-N-acetylglucosamine [extracellular] <=> UDP-N-acetylglucosamine [cytosol]. UDP-N-acetyl-D-glucosamine transport via diffusion (extracellular to periplasm), no gene assigned.
- Selenate [extracellular] + H2O [extracellular] + ATP [cytosol] <=> ADP [cytosol] + Phosphate [cytosol] + H+ [cytosol] + Selenate [cytosol]. TRANS-RXN0-478.cp, no gene assigned.
- Malonyl-CoA [extracellular] <=> Malonyl-CoA [cytosol]. -, no gene assigned.
- fructoselysine [extracellular] <=> fructoselysine [cytosol]. fructoselysine transporter via diffusion (extracellular), no gene assigned.
- fructoselysine [extracellular] + H+ [extracellular] <=> H+ [cytosol] + fructoselysine [cytosol]. Fructoselysine transport via proton symport (periplasm), no gene assigned.
- tetracosanoate [extracellular] <=> tetracosanoate [cytosol]. fatty acid peroxisomal transport, no gene assigned.
- 6-hydroxymethyl dihydropterin [extracellular] <=> 6-hydroxymethyl dihydropterin [cytosol]. hydroxymethyldihydropterin transport, no gene assigned.
- H+ [extracellular] + Sulfite [extracellular] <=> H+ [cytosol] + Sulfite [cytosol]. sulfate transport exchange via proton symport, no gene assigned.
- Catechol [extracellular] <=> Catechol [cytosol]. catechol transport via diffusion (extracellular to periplasm), no gene assigned.
- Farnesyldiphosphate [extracellular] <=> Farnesyldiphosphate [cytosol]. farnesyl diphosphate transport (mitochondrial), no gene assigned.
- 3-Methyl-2-oxobutanoate [extracellular] <=> 3-Methyl-2-oxobutanoate [cytosol]. 3-methyl-2-oxobutanoate transport, diffusion, mitochondrial, no gene assigned.
- Farnesylfarnesylgeraniol [extracellular] <=> Farnesylfarnesylgeraniol [cytosol]. all-trans-Octaprenyl diphosphate, no gene assigned.
- TPP [extracellular] <=> TPP [cytosol]. Mitochondrial thiamine pyrophosphate carrier 1, no gene assigned.
- Dihydropteroate [extracellular] <=> Dihydropteroate [cytosol]. Dihydropteroate mitochondrial transport via diffusion, no gene assigned.
- L-alanine-D-glutamate-meso-2,6-diaminoheptanedioate-D-alanine [extracellular] <=> L-alanine-D-glutamate-meso-2,6-diaminoheptanedioate-D-alanine [cytosol]. LalaDgluMdapDala (pentapeptide) transport via diffusion (extracellular to periplasm), no gene assigned.
- L-ala-L-gln [extracellular] <=> L-ala-L-gln [cytosol]. Dipeptide transport (ala-gln), no gene assigned.
- hexadecanoyl-acp [extracellular] <=> hexadecanoyl-acp [cytosol]. Acyl-[acyl-carrier-protein] transporter, no gene assigned.
- L-Malate [extracellular] + Oxaloacetate [extracellular] <=> Oxaloacetate [cytosol] + L-Malate [cytosol]. malate/oxaloacetate shuttle, no gene assigned.
- Oxaloacetate [extracellular] + Citrate [extracellular] <=> Citrate [cytosol] + Oxaloacetate [cytosol]. Dicarboxylate/tricarboxylate carrier (oaa:cit), no gene assigned.
- Quinolinate [extracellular] <=> Quinolinate [cytosol]. Quinolinate reversible mitochondrial transport, no gene assigned.
- methymenaquinol 7 [extracellular] + 2 fe3 [extracellular] <=> 2 Fe2+ [cytosol] + methylmenaquinone 7 [cytosol] + 2 H+ [cytosol]. Fe (III) Reductase (methylmenaquinone 7: 2H per 2 e-), no gene assigned.
- Sulfite [extracellular] + 3 methymenaquinol 7 [extracellular] <=> 3 H2O [cytosol] + H2S [cytosol] + 3 methylmenaquinone 7 [cytosol]. Sulfite Reductase (methylmenaquinone), no gene assigned.
- Tetrathionate [extracellular] + methymenaquinol 7 [extracellular] <=> 2 H2S2O3 [cytosol] + methylmenaquinone 7 [cytosol]. Tetrathionate Reductase, no gene assigned.
- methymenaquinol 7 [extracellular] + 2 Co3+ [extracellular] <=> 2 H+ [cytosol] + 2 Co2+ [cytosol] + methylmenaquinone 7 [cytosol]. Co(III) Reductase: S. oneidensis, no gene assigned.
- H+ [extracellular] + Co2+ [extracellular] <=> H+ [cytosol] + Co2+ [cytosol]. cobalt (Co+2) transport out via proton antiport (periplasm), no gene assigned.
- gly-L-asn [extracellular] <=> gly-L-asn [cytosol]. Dipeptide transport (gly-asn), no gene assigned.
- Selenite [extracellular] + H2O [extracellular] + ATP [cytosol] <=> ADP [cytosol] + Phosphate [cytosol] + H+ [cytosol] + Selenite [cytosol]. TRANS-RXN0-479.cp, no gene assigned.
- 2 Cl- [extracellular] + H+ [extracellular] <=> H+ [cytosol] + 2 Cl- [cytosol]. Chloride/Proton Antiport, no gene assigned.
- Dethiobiotin [extracellular] <=> Dethiobiotin [cytosol]. Transport of dethiobiotin, mitochondrial, no gene assigned.
- Ala-Ala [extracellular] <=> Ala-Ala [cytosol]. Trans-Rxnbwi-115486.Ce.Maizeexp.D-Ala-D-Ala_D-Ala-D-Ala, no gene assigned.
- Celloheptaose [extracellular] + H+ [extracellular] <=> H+ [cytosol] + Celloheptaose [cytosol]. Trans-Rxnavi-26524.Ce.Brachyexp.Cpd0-1133_Cpd0-1133, no gene assigned.
- dAMP [extracellular] <=> dAMP [cytosol]. dAMP transport via diffusion (extracellular to periplasm), no gene assigned.
- Sphinganine 1-phosphate [extracellular] <=> Sphinganine 1-phosphate [cytosol]. sphinganine 1-phosphate endoplasmic reticular transport, no gene assigned.
- K+ [extracellular] <=> K+ [cytosol]. Potassium uptake (EC 1.A.1.-.-), no gene assigned.
- Selenocysteine [extracellular] <=> Selenocysteine [cytosol]. TRANS-RXN0-480.cp, no gene assigned.
- Ca2+ [extracellular] + H+ [extracellular] <=> Ca2+ [cytosol] + H+ [cytosol]. calcium transport in/out via proton antiporter (EC 2.A.19.-.-), no gene assigned.
- Supraene [extracellular] <=> Supraene [cytosol]. squalene endoplamic reticular transport, no gene assigned.
- Tetradecenoyl-CoA [extracellular] + H2O [extracellular] + ATP [cytosol] <=> ADP [cytosol] + Phosphate [cytosol] + H+ [cytosol] + Tetradecenoyl-CoA [cytosol]. fatty acid peroxisomal transport via ABC system, no gene assigned.
- 2 H+ [extracellular] + Mg [extracellular] <=> 2 H+ [cytosol] + Mg [cytosol]. magnesium (Mg+2) transport in/out via proton antiport (periplasm), no gene assigned.
- Acetyl-ACP [extracellular] <=> Acetyl-ACP [cytosol]. Acyl-[acyl-carrier-protein] transporter, mitochondrial, no gene assigned.
- 5-Methyltetrahydrofolate [extracellular] <=> 5-Methyltetrahydrofolate [cytosol]. 5-Methyltetrahydrofolate mitochondrial transport via diffusion, no gene assigned.
- L-ala-L-his [extracellular] <=> L-ala-L-his [cytosol]. Dipeptide transport (ala-his), no gene assigned.
- L-met-L-ala [extracellular] <=> L-met-L-ala [cytosol]. Dipeptide transport (met-ala), no gene assigned.
- Mn2+ [extracellular] <=> Mn2+ [cytosol]. manganese transport in via permease (no H+), no gene assigned.
- L-Prolinylglycine [extracellular] <=> L-Prolinylglycine [cytosol]. L-Prolinylglycine transport via diffusion (extracellular to periplasm), no gene assigned.
- 3MOP [extracellular] <=> 3MOP [cytosol]. 3-Methyl-2-oxopentanoate transport, diffusion, mitochondrial, no gene assigned.
- L-Tyrosine [extracellular] + H+ [extracellular] <=> H+ [cytosol] + L-Tyrosine [cytosol]. Trans-Rxnbwi-115637.Ce.Maizeexp.Tyr_Tyr (EC 2.A.3.1.-), no gene assigned.
- H+ [extracellular] + L-Threonine [extracellular] <=> H+ [cytosol] + L-Threonine [cytosol]. Trans-Rxnbwi-115637.Ce.Maizeexp.Thr_Thr, no gene assigned.
- H+ [extracellular] + L-Isoleucine [extracellular] <=> H+ [cytosol] + L-Isoleucine [cytosol]. Trans-Rxnbwi-115637.Ce.Maizeexp.Ile_Ile, no gene assigned.
- L-Glutamate [extracellular] + L-Aspartate [extracellular] <=> L-Glutamate [cytosol] + L-Aspartate [cytosol]. aspartate-glutamate peroxisomal shuttle, no gene assigned.
- L-Glutamate [extracellular] + L-Proline [extracellular] <=> L-Glutamate [cytosol] + L-Proline [cytosol]. -, no gene assigned.
- 2 L-Serine [extracellular] + 2 H+ [extracellular] <=> 2 L-Serine [cytosol] + 2 H+ [cytosol]. Cotransport of L-serine and H+, no gene assigned.
- 2 L-Phenylalanine [extracellular] + 2 H+ [extracellular] <=> 2 L-Phenylalanine [cytosol] + 2 H+ [cytosol]. Cotransport of L-phenylalanine and H+, no gene assigned.
- 2 Glycine [extracellular] + 2 H+ [extracellular] <=> 2 Glycine [cytosol] + 2 H+ [cytosol]. Cotransport of L-glycine and H+, no gene assigned.
- 2 H+ [extracellular] + 2 L-Leucine [extracellular] <=> 2 H+ [cytosol] + 2 L-Leucine [cytosol]. Cotransport of L-leucine and H+, no gene assigned.
- L-Tryptophan [extracellular] + H+ [extracellular] <=> L-Tryptophan [cytosol] + H+ [cytosol]. Trans-Rxnbwi-115637.Ce.Maizeexp.Trp_Trp (EC 2.A.3.1.-), no gene assigned.
- 2 H+ [extracellular] + 2 L-Cysteine [extracellular] <=> 2 H+ [cytosol] + 2 L-Cysteine [cytosol]. Cotransport of L-cysteine and H+, no gene assigned.
- 2 L-Methionine [extracellular] + 2 H+ [extracellular] <=> 2 L-Methionine [cytosol] + 2 H+ [cytosol]. Cotransport of L-methionine and H+, no gene assigned.
- L-Asparagine [extracellular] + Na+ [extracellular] <=> L-Asparagine [cytosol] + Na+ [cytosol]. Asparagine/Na+ symporter, no gene assigned.
- H+ [extracellular] + L-Valine [extracellular] <=> H+ [cytosol] + L-Valine [cytosol]. Trans-Rxnbwi-115637.Ce.Maizeexp.Val_Val, no gene assigned.
- 2 H+ [extracellular] + 2 L-Histidine [extracellular] <=> 2 H+ [cytosol] + 2 L-Histidine [cytosol]. Cotransport of L-histidine and H+, no gene assigned.
- L-Arginine [extracellular] + L-Glutamine [extracellular] <=> L-Arginine [cytosol] + L-Glutamine [cytosol]. sodium independent glutamine/arginine exchange, no gene assigned.
- L-Lysine [extracellular] + H+ [extracellular] <=> L-Lysine [cytosol] + H+ [cytosol]. L-Lysine Transport Out Via Proton Antiport Reversible, no gene assigned.
- 2 L-Alanine [extracellular] + 2 H+ [extracellular] <=> 2 L-Alanine [cytosol] + 2 H+ [cytosol]. Cotransport of L-alanine and H+, no gene assigned.